6-hydroxymethyl-dihydropterin diphosphate biosynthesis I in an organism or community that the file does not name
Subsystem of bin_169 (David-Lee86/min-com-choc), a genome-scale metabolic model of an organism or community that the file does not name. It holds 5 reactions and 4 genes.

1. GTP 7,8-8,9-dihydrolase (GTP-CYCLOHYDRO-I-RXN)
   GTP + H2O => H+ + formate + 7,8-dihydroneopterin 3'-triphosphate  (cytosol)
   Genes: bin_169_contig76_9150_9914_+

2. Dihydroneopterin triphosphate pyrophosphatase (H2NEOPTERINP3PYROPHOSPHOHYDRO-RXN)
   7,8-dihydroneopterin 3'-triphosphate + H2O => H+ + 7,8-dihydroneopterin 3'-phosphate + diphosphate  (cytosol)
   Genes: bin_169_contig69_9155_9586_-

3. Dihydroneopterin monophosphate dephosphorylase (DIHYDRONEOPTERIN-MONO-P-DEPHOS-RXN)
   7,8-dihydroneopterin 3'-phosphate + H2O => D-erythro-7,8-dihydroneopterin + phosphate  (cytosol)

4. 2-Amino-4-hydroxy-6-(D-erythro-1,2,3-trihydroxypropyl)-7,8- (H2NEOPTERINALDOL-RXN)
   D-erythro-7,8-dihydroneopterin => glycolaldehyde + 6-(hydroxymethyl)-7,8-dihydropterin  (cytosol)
   Genes: bin_169_contig14_8975_9334_+

5. ATP:2-amino-4-hydroxy-6-hydroxymethyl-7,8-dihydropteridine (H2PTERIDINEPYROPHOSPHOKIN-RXN)
   6-(hydroxymethyl)-7,8-dihydropterin + ATP => H+ + (7,8-dihydropterin-6-yl)methyl diphosphate + AMP  (cytosol)
   Genes: bin_169_contig46_67852_68337_+

Genes: bin_169_contig69_9155_9586_-, bin_169_contig46_67852_68337_+, bin_169_contig14_8975_9334_+, bin_169_contig76_9150_9914_+